superpathway of chorismate metabolism in Staphylococcus aureus subsp. aureus USA300
Subsystem of Staphylococcus aureus subsp. aureus USA300_TCH1516_GCF_000017085.1.seed (wupeng1998/PEAR), a genome-scale metabolic model of Staphylococcus aureus subsp. aureus USA300. It holds 4 reactions and 3 genes.
The model file names no subsystems; reactions are grouped by the subsystem or pathway that their identifiers have in BiGG, VMH, KEGG or MetaCyc, so a group may be only a fragment of its pathway.

1. 1,4-dihydroxy-2-naphthoate octaprenyltransferase (rxn08333_c0), EC 2.5.1.74
   1-4-Dihydroxy-2-naphthoate + Farnesylfarnesylgeraniol → CO2 + PPi + 2-Demethylmenaquinol 8  (cytosol)
   Genes: WP_000070966.1

2. S-adenosylmethione:2-demthylmenaquinole methyltransferase (menaquinone 8) (rxn08130_c0), EC 2.1.1.163
   S-Adenosyl-L-methionine + 2-Demethylmenaquinol 8 ⇌ S-Adenosyl-homocysteine + H+ + Menaquinol 8  (cytosol)
   Genes: WP_000774684.1

3. GTP 7,8-8,9-dihydrolase (rxn00299_c0), EC 3.5.4.16
   H2O + GTP → Formate + H+ + 7,8-Dihydroneopterin 3'-triphosphate  (cytosol)
   Genes: WP_000134232.1

4. 5-demethylubiquinone-8 methyltransferase (rxn40674_c0), EC 2.1.1.64
   S-Adenosyl-L-methionine + 2-Octaprenyl-3-methyl-5-hydroxy-6-methoxy-1,4-benzoquinone → S-Adenosyl-homocysteine + H+ + Ubiquinol-8  (cytosol)

Genes: WP_000070966.1, WP_000134232.1, WP_000774684.1